Galactose metabolism in Escherichia coli KTE222
Subsystem of AGORA2 Escherichia coli KTE222, a genome-scale metabolic model of Escherichia coli KTE222, version 2.01. It holds 15 reactions and 21 genes.

1. galactose-6-phosphate isomerase, EC 5.3.1.26
   6-Phospho-D-galactose <-> D-Tagatose 6-phosphate  (cytosol)
   Genes: WP_000151734.1 or A17I_RS12930

2. Galactitol-1-phosphate dehydrogenase, EC 1.1.1.251
   Galactitol 1-phosphate + Nicotinamide adenine dinucleotide <-> proton + Nicotinamide adenine dinucleotide - reduced + D-Tagatose 6-phosphate  (cytosol)
   Genes: (WP_000844220.1 or A17I_RS02745) or (WP_000844220.1 or A17I_RS02745)

3. galactonate dehydratase, EC 4.2.1.6
   D-Galactonate -> 2-Dehydro-3-deoxy-D-galactonate + Water  (cytosol)
   Genes: A17I_RS16980 or A17I_RS16980

4. 2-dehydro-3-deoxygalactonokinase, EC 2.7.1.58
   2-Dehydro-3-deoxy-D-galactonate + ATP -> 2-Dehydro-3-deoxy-D-galactonate 6-phosphate + ADP + proton  (cytosol)
   Genes: A17I_RS16970

5. 2-dehydro-3-deoxy-6-phosphogalactonate aldolase, EC 4.1.2.21
   2-Dehydro-3-deoxy-D-galactonate 6-phosphate <-> Glyceraldehyde 3-phosphate + Pyruvate  (cytosol)
   Genes: A17I_RS16975 or A17I_RS20060

6. Tagatose-bisphosphate aldolase, EC 4.1.2.40
   D-Tagatose 1,6-biphosphate <-> Dihydroxyacetone phosphate + Glyceraldehyde 3-phosphate  (cytosol)
   Genes: A17I_RS19665

7. galactitol-1-phosphate:NAD+ oxidoreductase
   Galactitol 1-phosphate + Nicotinamide adenine dinucleotide <-> L-Tagatose 6-phosphate + Nicotinamide adenine dinucleotide - reduced  (cytosol)
   Genes: A17I_RS02745 or WP_000844220.1

8. 3-Ketolactose galactohydrolase
   3-Ketolactose + Water <-> 3-Keto-beta-D-galactose + beta D-glucose  (cytosol)
   Genes: A17I_RS11680

9. b-galactosidase, EC 3.2.1.23
   Water + Lactose -> D-Galactose + D-glucose  (cytosol)
   Genes: A17I_RS11680 or A17I_RS11680

10. Galactokinase, EC 2.7.1.6
   ATP + D-Galactose -> ADP + D-galactopyranose 1-phosphate + proton  (cytosol)
   Genes: WP_000053415.1 or A17I_RS09645

11. Galactose-1-Phosphate Uridylyltransferase, EC 2.7.7.10, 2.7.7.64
   D-galactopyranose 1-phosphate + proton + UTP <-> Diphosphate + UDP-D-galactose(2-)  (cytosol)
   Genes: WP_000191508.1 or A17I_RS09640

12. UDPglucose 4-Epimerase, EC 5.1.3.2
   UDPglucose <-> UDP-D-galactose(2-)  (cytosol)
   Genes: WP_001265438.1 or A17I_RS09635

13. UDPglucose-Hexose-1-Phosphate Uridylyltransferase, EC 2.7.7.12
   D-galactopyranose 1-phosphate + UDPglucose <-> D-Glucose 1-phosphate + UDP-D-galactose(2-)  (cytosol)

14. UTP-Glucose-1-Phosphate Uridylyltransferase, EC 2.7.7.9
   D-Glucose 1-phosphate + proton + UTP <-> Diphosphate + UDPglucose  (cytosol)
   Genes: A17I_RS02860 or WP_000718995.1 or A17I_RS07375

15. 1,4-Lactone hydroxyacylhydrolase
   1,4-Lactone + Water <-> 4-Hydroxyacid + proton  (cytosol)
   Genes: WP_000152948.1 or WP_000635545.1

Genes: A17I_RS16970, A17I_RS16975, A17I_RS20060, WP_000151734.1, A17I_RS12930, A17I_RS16980, WP_000053415.1, A17I_RS09645, WP_000191508.1, A17I_RS09640, A17I_RS02860, WP_000718995.1, A17I_RS07375, WP_000844220.1, A17I_RS02745, A17I_RS11680, WP_000152948.1, WP_000635545.1, A17I_RS19665, WP_001265438.1, A17I_RS09635